A KEGG organism pathway
Organism: Nostoc sp. PCC 7524 (Prokaryotes > Bacteria > Cyanobacteriota > Nostoc)
Genes are placed on KEGG's reference pathway by orthology. The organism may not use every step.

Genes
  Nos7524_5336: allophycocyanin alpha subunit apoprotein [K02092]
  Nos7524_5337: allophycocyanin beta subunit apoprotein [K02093]
  Nos7524_5338: phycobilisome core linker protein [K02094]
  Nos7524_2913: allophycocyanin alpha-B subunit apoprotein [K02095]
  Nos7524_5335: phycobilisome core-membrane linker protein [K02096]
  Nos7524_4136: allophycocyanin beta-18 subunit apoprotein [K02097]
  Nos7524_4174: phycocyanin, alpha subunit [K02284]
  Nos7524_4173: phycocyanin, beta subunit [K02285]
  Nos7524_4175: Phycobilisome Linker polypeptide/CpcD/allophycocyanin linker domain protein [K02286]
  Nos7524_4176: CpcD/allophycocyanin linker domain protein [K02287]
  Nos7524_4177: HEAT repeat-containing protein [K02288; EC 4.4.1.32]
  Nos7524_4178: PBS lyase HEAT-like repeat protein [K02289; EC 4.4.1.32]
  Nos7524_4179: ADP-glucose pyrophosphorylase [K02290]
  Nos7524_4180: Phycobilisome Linker polypeptide [K02290]
  Nos7524_4181: Phycobilisome Linker polypeptide [K02290]
  Nos7524_4182: Phycobilisome Linker polypeptide [K02290]
  Nos7524_4169: Phycobilisome protein [K02628]
  Nos7524_4168: Phycobilisome protein [K02629]
  Nos7524_4170: Phycobilisome Linker polypeptide/CpcD/allophycocyanin linker domain protein [K02630]
  Nos7524_4171: PBS lyase HEAT-like repeat protein [K02631; EC 4.4.1.31]
  Nos7524_4172: PBS lyase HEAT-like repeat protein [K02632; EC 4.4.1.31]

Name of this pathway: Photosynthesis - antenna proteins - Nostoc sp. PCC 7524
KEGG pathway nop00196
Class: Metabolism > Energy metabolism
